rBioNetDB (TheMEMOLab/SalmonMicrobialGenomeAtlas_SMGA): VITAMIN D METABOLISM
Organism: an organism or community that the file does not name
8 reactions.
The model file names no subsystems; reactions are grouped by the subsystem or pathway that their identifiers have in BiGG, VMH, KEGG or MetaCyc, so a group may be only a fragment of its pathway.

1. 1-alpha hydroxylation of 25-hydroxy vitamin D
   NADPH + O2 + H+ + 25-Hydroxyvitamin D3 -> H2O + NADP+ + 1-alpha,25-Dihydroxyvitamin D3  (cytosol)

2. RE1308
   NADPH + O2 + H+ + 25-Hydroxyvitamin D3 -> H2O + NADP+ + 23S,25-dihydroxyvitamin D3  (cytosol)

3. RE1309
   O2 + H+ + NADH + 23S,25-dihydroxyvitamin D3 -> H2O + NAD+ + 23S,25,26-trihydroxyvitamin D3  (cytosol)

4. RE1310
   O2 + 23S,25,26-trihydroxyvitamin D3 -> Hydrogen peroxide + 25-hydroxyvitamin D3-26,23-lactol  (cytosol)

5. RE1311
   O2 + 25-hydroxyvitamin D3-26,23-lactol -> Hydrogen peroxide + 25-hydroxyvitamin D3-26,23-lactone  (cytosol)

6. RE2240, EC 1.14.13.126
   NADPH + O2 + H+ + 25-Hydroxyvitamin D3 -> H2O + NADP+ + 24R,25-Dihydroxyvitamin D3  (cytosol)

7. RE2975
   NADPH + O2 + H+ + 24-oxo-1alpha,25-dihydroxyvitamin D3 -> H2O + NADP+ + 24-oxo-1alpha,23,25-trihydroxyvitamin D3  (cytosol)

8. RE3144
   NADPH + O2 + 24,25,26,27-tetranor-23-oxo-hydroxyvitamin D3 -> H2O + NADP+ + Calcitroic acid (D3)  (cytosol)